Sulfur metabolism in an organism or community that the file does not name
Subsystem of M_xanthus_model_V3_hdca (BondonMickael/M_xanthus-E_coli-Predation), a genome-scale metabolic model of an organism or community that the file does not name. It holds 5 reactions and 12 genes.
The model file names no subsystems; reactions are grouped by the subsystem or pathway that their identifiers have in BiGG, VMH, KEGG or MetaCyc, so a group may be only a fragment of its pathway.

- H2O + 3-phosphoadenylylsulfate -> APS + Phosphate in the cytosol. 3'-Phospho-5'-adenylyl sulfate 3'-phosphohydrolase [c] (EC 3.1.3.7), encoded by MXAN_2369. KEGG R00508; MetaNetX MNXR96322.
- APS + trdrd -> AMP + H+ + Sulfite + trdox in the cytosol. AMP,sulfite:thioredoxin-disulfide oxidoreductase(adenosine-5'-phosphosulfate-forming) [c] (EC 1.8.4.10), encoded by MXAN_2340. Rhea 21979; KEGG R07176; MetaNetX MNXR95901.
- 3 H+ + 3 NADPH + Sulfite -> 3 H2O + H2S + 3 NADP in the cytosol. hydrogen-sulfide:NADP+ oxidoreductase (EC 1.8.2.2, 1.8.1.2), encoded by MXAN_2335 and MXAN_2334. Rhea 13803, 13804; KEGG R00858; MetaNetX MNXR104650.
- C15602 + H2S <-> Polysulfide + p-Hydroquinone in the cytosol. sulfide:quinone oxidoreductase [c] (EC 1.8.5.-), encoded by MXAN_0181. KEGG R10152; MetaNetX MNXR139765.
- 3-phosphoadenylylsulfate + trdrd -> H+ + Adenosine 3-5-bisphosphate + Sulfite + trdox in the cytosol. adenosine 3',5'-bisphosphate,sulfite:oxidized-thioredoxin oxidoreductase (3'-phosphoadenosine-5'-phosphosulfate -forming) [c] (EC 1.8.4.8), encoded by (MXAN_6848 and MXAN_6931 and MXAN_2652 and MXAN_6469 and MXAN_3703 and MXAN_5670 and MXAN_2256) or MXAN_2340. KEGG R02021; MetaNetX MNXR102376.